One subsystem of GCA_000026225.1 (dienerlab/2026_strain_course), a genome-scale metabolic model of an organism or community that the file does not name: 6 reactions and 2 genes.

reaction | equation | compartment | EC | gene rule | PMID
GTP 7,8-8,9-dihydrolase | H2O + GTP → 2 H+ + Formate + 7,8-Dihydroneopterin 3'-triphosphate | cytosol | 3.5.4.16 | CU928158_2_2126 | -
formamidopyrimidine nucleoside triphosphate amidohydrolase | H2O + Formamidopyrimidine nucleoside triphosphate ⇌ H+ + Formate + 2,5-Diaminopyrimidine nucleoside triphosphate | cytosol | 3.5.4.16 | CU928158_2_2126 | -
2,5-Diaminopyrimidine nucleoside triphosphate mutase | 2,5-Diaminopyrimidine nucleoside triphosphate ⇌ 2,5-Diamino-6-(5'-triphosphoryl-3',4'-trihydroxy-2'-oxopentyl)- amino-4-oxopyrimidine | cytosol | 3.5.4.16 | CU928158_2_2126 | -
2-Amino-4-hydroxy-6-(erythro-1,2,3-trihydroxypropyl) dihydropteridine triphosphate hydrolase | 2,5-Diamino-6-(5'-triphosphoryl-3',4'-trihydroxy-2'-oxopentyl)- amino-4-oxopyrimidine → H2O + 7,8-Dihydroneopterin 3'-triphosphate | cytosol | 3.5.4.16 | CU928158_2_2126 | -
2-amino-4-hydroxy-6-(erythro-1,2,3-trihydroxypropyl) dihydropteridine triphosphate lyase | 7,8-Dihydroneopterin 3'-triphosphate ⇌ Triphosphate + 6-Pyruvoyltetrahydropterin | cytosol | 4.2.3.12 | CU928158_2_275 | -
GTP 8,9-hydrolase | H2O + GTP → H+ + Formamidopyrimidine nucleoside triphosphate | cytosol | 3.5.4.16 | CU928158_2_2126 | -

Subsystem: threo-tetrahydrobiopterin biosynthesis